Nucleotide excision repair - Mycoplasmopsis californica HAZ160_1
KEGG pathway mcm03420
Organism: Mycoplasmopsis californica HAZ160_1 (Prokaryotes > Bacteria > Mycoplasmatota > Mycoplasmopsis)
Projected from a reference pathway through KEGG orthologs, so not all of it need apply to this organism.
Only part of this genome's gene assignments is listed here.
Class: Genetic Information Processing > Replication and repair

Genes
  lig (MCAL160_0603): DNA ligase (NAD+) [K01972; EC 6.5.1.2]
  uvrD (MCAL160_0477): ATP-dependent DNA helicase UvrD/PcrA/SRS2 [K03657; EC 5.6.2.4]
  uvrA (MCAL160_0797): excinuclease ABC subunit A [K03701]
  uvrB (MCAL160_0801): excinuclease ABC subunit B [K03702]
  uvrC (MCAL160_0396): excinuclease ABC subunit C [K03703]
